Transport reactions in Homo sapiens (part 21 of 23)
Subsystem of blankName (saracardoso/Metabolic_Models), a genome-scale metabolic model of Homo sapiens. It holds 4034 reactions and 586 genes.

3613. MAR06369
   deoxyinosine [cytosol] => deoxyinosine [extracellular]
   Genes: SLC29A1 or SLC29A2
   Evidence: PMID 12838422, 12006583, 14747464, 16595656, 17187757, 17279066, 7479738
   MetaNetX MNXR97466 Closed in the default model.

3614. MAR06365
   deoxyinosine [extracellular] + 2 Na+ [extracellular] => deoxyinosine [cytosol] + 2 Na+ [cytosol]
   Genes: SLC28A3
   Evidence: PMID 12856181 Closed in the default model.

3615. MAR06991
   nitrite [cytosol] <=> nitrite [extracellular]
   Rhea 28986, 28983

3616. Nitrite Dioxide Transport, Assumed Diffusion (MAR12088)
   H+ [extracellular] + nitrite [extracellular] => H+ [cytosol] + nitrite [cytosol]
   Rhea 28982, 28979; MetaNetX MNXR101984 Closed in the default model.

3617. MAR07629, EC 3.6.3.8
   ATP [cytosol] + 2 Ca2+ [cytosol] + H2O [cytosol] => ADP [cytosol] + 2 Ca2+ [extracellular] + H+ [cytosol] + Pi [cytosol]
   Genes: ATP2C1 or ATP2B4 or ATP2C2 or ATP2B3 or ATP2B1 or ATP2A3 or ATP2B2 or ATP2A2 or ATP2A1
   MetaNetX MNXR96438 Closed in the default model.

3618. Na+/Ca2+-NH4+ Antiport (MAR01529)
   Ca2+ [extracellular] + 4 Na+ [cytosol] + NH4+ [extracellular] => Ca2+ [cytosol] + 4 Na+ [extracellular] + NH4+ [cytosol]
   Genes: SLC24A1 or SLC24A2
   Evidence: PMID 10484410, 10662833, 11294880, 12379639, 14770312, 9478004
   MetaNetX MNXR101921 Closed in the default model.

3619. MAR07630
   Ca2+ [cytosol] + 3 Na+ [extracellular] => Ca2+ [extracellular] + 3 Na+ [cytosol]
   Genes: SLC8A3 or SLC8A2 or SLC8A1
   MetaNetX MNXR96461 Closed in the default model.

3620. Transport of Homocarnosine (MAR10371)
   Ca2+ [cytosol] + H+ [extracellular] + homocarnosine [cytosol] <=> Ca2+ [extracellular] + H+ [cytosol] + homocarnosine [extracellular]
   Evidence: PMID 24514908

3621. Calcium (Ca+2) Transport via Diffusion (Extracellular to Cytosol) (MAR11311)
   Ca2+ [extracellular] => Ca2+ [cytosol]
   Evidence: PMID 21749716
   MetaNetX MNXR96436 Closed in the default model.

3622. MAR07631
   Ca2+ [cytosol] + K+ [cytosol] + 4 Na+ [extracellular] => Ca2+ [extracellular] + K+ [extracellular] + 4 Na+ [cytosol]
   Genes: SLC24A1 or SLC24A4 or SLC24A2 or SLC24A3 or SLC24A5
   MetaNetX MNXR101920 Closed in the default model.

3623. MAR07632
   Ca2+ [cytosol] + 4 Na+ [extracellular] + NH3 [cytosol] => Ca2+ [extracellular] + 4 Na+ [cytosol] + NH3 [extracellular]
   Genes: SLC24A1 or SLC24A2
   MetaNetX MNXR101921 Closed in the default model.

3624. Ca ATPase (MAR00119), EC 3.6.3.6
   ATP [cytosol] + Ca2+ [cytosol] + H2O [cytosol] => ADP [cytosol] + Ca2+ [extracellular] + H+ [extracellular] + Pi [cytosol]
   Genes: ATP2B4 or ATP2B3 or ATP2B1 or ATP2B2
   Evidence: PMID 7876199, 8396145
   MetaNetX MNXR96438

3625. MAR07639
   D-aspartate [extracellular] + H+ [extracellular] + K+ [cytosol] + 3 Na+ [extracellular] => D-aspartate [cytosol] + H+ [cytosol] + K+ [extracellular] + 3 Na+ [cytosol]
   Genes: SLC1A3 or SLC1A6 or SLC1A1 or SLC1A2 or SLC1A7
   MetaNetX MNXR96082

3626. MAR07640
   D-aspartate [cytosol] <=> D-aspartate [peroxisome]
   MetaNetX MNXR96081

3627. D-Aspartate Transport, Extracellular (MAR07809)
   D-aspartate [cytosol] => D-aspartate [extracellular]
   MetaNetX MNXR96081 Closed in the default model.

3628. MAR07650
   ATP [cytosol] + estradiol-17beta 3-glucuronide [cytosol] + H2O [cytosol] => ADP [cytosol] + estradiol-17beta 3-glucuronide [extracellular] + H+ [cytosol] + Pi [cytosol]
   Genes: ABCC4
   MetaNetX MNXR97953

3629. MAR07651
   estradiol-17beta 3-glucuronide [extracellular] + HCO3- [cytosol] => estradiol-17beta 3-glucuronide [cytosol] + HCO3- [extracellular]
   Genes: SLCO1A2 or SLCO4A1 or SLCO1B3 or SLCO1B1 or SLCO1C1
   MetaNetX MNXR97952 Closed in the default model.

3630. MAR07649
   estradiol-17beta 3-glucuronide [cytosol] <=> estradiol-17beta 3-glucuronide [endoplasmic reticulum]
   Genes: SLCO1A2 or SLCO4A1 or SLCO1B3 or SLCO1B1 or SLCO1C1
   MetaNetX MNXR97954

3631. 17Beta-Estradiol 3-Glucosiduronic Acid Transport by ABCa8 (MAR09879)
   ATP [cytosol] + estradiol-17beta 3-glucuronide [extracellular] + H2O [cytosol] => ADP [cytosol] + estradiol-17beta 3-glucuronide [cytosol] + H+ [cytosol] + Pi [cytosol]
   Genes: ABCA8 Closed in the default model.

3632. MAR07666
   biotin [extracellular] + H+ [extracellular] => biotin [cytosol] + H+ [cytosol]
   Genes: SLC16A1
   MetaNetX MNXR96334 Closed in the default model.

3633. MAR07665
   biotin [cytosol] => biotin [nucleus]
   Rhea 28461, 28458; MetaNetX MNXR96333 Closed in the default model.

3634. Release of Biotin Across the Basolatral Membrane (MAR06870)
   biotin [cytosol] => biotin [extracellular]
   Evidence: PMID 1953660, 21749321
   Rhea 28459, 28458; MetaNetX MNXR96333 Closed in the default model.

3635. MAR07667
   ATP [cytosol] + biotin [extracellular] + H2O [cytosol] + 2 Na+ [extracellular] => ADP [cytosol] + biotin [cytosol] + H+ [cytosol] + 2 Na+ [cytosol] + Pi [cytosol]
   Genes: SLC5A6
   MetaNetX MNXR96336 Closed in the default model.

3636. MAR09609
   biotin [extracellular] + 2 Na+ [extracellular] => biotin [cytosol] + 2 Na+ [cytosol]
   Genes: SLC5A6 Closed in the default model.

3637. Biotin Transport via Sodium Symport (MAR00094)
   ATP [cytosol] + biotin [extracellular] + H2O [cytosol] + Na+ [extracellular] => ADP [cytosol] + biotin [cytosol] + H+ [cytosol] + Na+ [cytosol] + Pi [cytosol]
   Genes: SLC5A6
   Evidence: PMID 10329687, 10334869, 12646417, 15561972, 9516450
   MetaNetX MNXR96336 Closed in the default model.

3638. Biotin Uptake (Antiport) (MAR00095)
   biotin [extracellular] + H+ [cytosol] => biotin [cytosol] + H+ [extracellular]
   Genes: SLC19A3
   Evidence: PMID 14770311, 15623830
   MetaNetX MNXR96337

3639. MAR08015
   vitamin D3 [cytosol] => vitamin D3 [extracellular]
   MetaNetX MNXR105203

3640. MAR08076
   2 HCO3- [cytosol] + Na+ [cytosol] => 2 HCO3- [extracellular] + Na+ [extracellular]
   Genes: SLC4A7 or SLC4A4 or SLC4A9 or SLC4A5
   MetaNetX MNXR94798 Closed in the default model.

3641. MAR08077
   3 HCO3- [cytosol] + Na+ [cytosol] => 3 HCO3- [extracellular] + Na+ [extracellular]
   Genes: SLC4A7 or SLC4A4 or SLC4A9 or SLC4A5
   MetaNetX MNXR94894 Closed in the default model.

3642. MAR08364
   acetone [extracellular] + H+ [extracellular] => acetone [cytosol] + H+ [cytosol]
   Genes: SLC16A7 or SLC16A3 or SLC16A1
   MetaNetX MNXR95230

3643. MAR08365
   acetone [cytosol] + H+ [inner mitochondria] => acetone [mitochondria] + H+ [mitochondria]
   Genes: SLC16A1
   MetaNetX MNXR95230 Closed in the default model.

3644. Free Diffusion (MAR02222)
   acetone [mitochondria] => acetone [extracellular]
   Evidence: PMID 4358819 Closed in the default model.

3645. MAR08635
   bilirubin [extracellular] + HCO3- [cytosol] => bilirubin [cytosol] + HCO3- [extracellular]
   Genes: SLCO1B1
   MetaNetX MNXR96261 Closed in the default model.

3646. MAR08922
   2 ATP [cytosol] + 2 H2O [cytosol] + 3 L-metanephrine [cytosol] => 2 ADP [cytosol] + 2 H+ [cytosol] + 3 L-metanephrine [extracellular] + 2 Pi [cytosol]
   MetaNetX MNXR101465

3647. Transport of Metanephrine (MAR10480)
   L-metanephrine [extracellular] => L-metanephrine [cytosol]
   Evidence: PMID 24870542 Closed in the default model.

3648. Metanephrine Secretion via Secretory Vesicle (ATP Driven) (MAR01518), EC 1.1.1.37
   ATP [cytosol] + H2O [cytosol] + L-metanephrine [cytosol] => ADP [cytosol] + H+ [cytosol] + L-metanephrine [extracellular] + Pi [cytosol]
   MetaNetX MNXR101465 Closed in the default model.

3649. MAR08923
   ATP [cytosol] + H2O [cytosol] + phylloquinone [extracellular] => ADP [cytosol] + H+ [cytosol] + phylloquinone [cytosol] + Pi [cytosol]
   MetaNetX MNXR102652 Closed in the default model.

3650. Transport of Vitamin K into Lymph (MAR07659)
   phylloquinone [cytosol] => phylloquinone [extracellular]
   Evidence: PMID 18841274
   MetaNetX MNXR105205 Closed in the default model.

3651. MAR08929
   D-proline [extracellular] + H+ [extracellular] => D-proline [cytosol] + H+ [cytosol]
   Genes: SLC36A1
   MetaNetX MNXR103188 Closed in the default model.

3652. D-Proline Transport, Extracellular (MAR08988)
   D-proline [cytosol] => D-proline [extracellular]
   MetaNetX MNXR103209 Closed in the default model.

3653. MAR08932
   HCO3- [cytosol] + prostaglandin D2 [extracellular] => HCO3- [extracellular] + prostaglandin D2 [cytosol]
   Genes: SLCO2A1
   MetaNetX MNXR103198 Closed in the default model.

3654. MAR09178
   etiocholanolone [cytosol] <=> etiocholanolone [extracellular]

3655. MAR09180
   D-ornithine [cytosol] => D-ornithine [extracellular] Closed in the default model.

3656. Transport of Ornithine, Extracellular Space (MAR11844)
   D-ornithine [cytosol] + H+ [extracellular] <=> D-ornithine [extracellular] + H+ [cytosol]
   Evidence: PMID 12807890

3657. MAR09195
   creatinine [cytosol] <=> creatinine [extracellular]
   Genes: SLC22A2

3658. MAR09619
   creatinine [extracellular] + H+ [extracellular] => creatinine [cytosol] + H+ [cytosol]
   Genes: SLC47A1 or SLC47A2 Closed in the default model.

3659. MAR09649
   coproporphyrin I [cytosol] <=> coproporphyrin I [extracellular]

3660. Transport by OATP1B Carriers into Extracellular Space (MAR11797)
   coproporphyrin I [extracellular] + HCO3- [cytosol] => coproporphyrin I [cytosol] + HCO3- [extracellular]
   Genes: SLCO1B3 or SLCO1B1
   Evidence: PMID 26383540 Closed in the default model.

3661. Transport by Atb Binding Cassette Transporter ABCc2 into Extracellular Space (MAR11776), EC 3.6.3.44
   ATP [cytosol] + coproporphyrin I [cytosol] + H2O [cytosol] => ADP [cytosol] + coproporphyrin I [extracellular] + H+ [cytosol] + Pi [cytosol]
   Genes: ABCC2
   Evidence: PMID 19656454 Closed in the default model.

3662. MAR09650
   coproporphyrin III [cytosol] <=> coproporphyrin III [extracellular]

3663. Transport by OATP1B Carriers into Extracellular Space (MAR11798), EC 3.6.3.44
   coproporphyrin III [extracellular] + HCO3- [cytosol] => coproporphyrin III [cytosol] + HCO3- [extracellular]
   Genes: SLCO1B3 or SLCO1B1 or SLCO2B1
   Evidence: PMID 26383540 Closed in the default model.

3664. Transport by Atb Binding Cassette Transporter ABCc2 into Extracellular Space (MAR11799)
   ATP [cytosol] + coproporphyrin III [cytosol] + H2O [cytosol] => ADP [cytosol] + coproporphyrin III [extracellular] + H+ [cytosol] + Pi [cytosol]
   Genes: ABCC2 or ABCB6
   Evidence: PMID 19656454, 25573285 Closed in the default model.

3665. MAR02116
   vitamin D3 [cytosol] + H+ [inner mitochondria] => H+ [mitochondria] + vitamin D3 [mitochondria]
   Genes: FOSL1 Closed in the default model.

3666. Vitamin D3 Transport from Mitochondria (MAR01822)
   vitamin D3 [mitochondria] => vitamin D3 [cytosol]
   MetaNetX MNXR105203 Closed in the default model.

3667. Vitamin D3 Transport in Mitochondria (MAR01823)
   vitamin D3 [cytosol] => vitamin D3 [mitochondria]
   MetaNetX MNXR105203 Closed in the default model.

3668. MAR02127
   calcitriol [cytosol] <=> calcitriol [mitochondria]

3669. MAR02141, EC 1.14.13.126
   calcitriol + H+ + NADPH + O2 => calcitetrol + H2O + NADP+  (mitochondria)
   Genes: CYP24A1
   KEGG R09515

3670. MAR04743
   5-aminolevulinate [cytosol] <=> 5-aminolevulinate [mitochondria]
   Rhea 64819, 64816; MetaNetX MNXR95062

3671. MAR06332
   ATP [mitochondria] + dADP [cytosol] => ATP [cytosol] + dADP [mitochondria]
   Genes: SLC25A19
   Evidence: PMID 14598172
   MetaNetX MNXR97631 Closed in the default model.

3672. MAR07804
   dADP [mitochondria] + dCDP [cytosol] => dADP [cytosol] + dCDP [mitochondria]
   Genes: SLC25A19
   MetaNetX MNXR97628 Closed in the default model.

3673. MAR06335
   ADP [mitochondria] + dADP [cytosol] => ADP [cytosol] + dADP [mitochondria]
   Genes: SLC25A19
   Evidence: PMID 14598172
   MetaNetX MNXR97630 Closed in the default model.

3674. MAR07806
   dADP [mitochondria] + dGDP [cytosol] => dADP [cytosol] + dGDP [mitochondria]
   Genes: SLC25A19
   MetaNetX MNXR97629 Closed in the default model.

3675. MAR07812
   dADP [cytosol] + dUDP [mitochondria] => dADP [mitochondria] + dUDP [cytosol]
   Genes: SLC25A19
   MetaNetX MNXR97634 Closed in the default model.

3676. MAR07820
   dADP [cytosol] + dTDP [mitochondria] <=> dADP [mitochondria] + dTDP [cytosol]
   Genes: SLC25A19
   MetaNetX MNXR97642

3677. MAR07831
   dADP [mitochondria] + dUTP [cytosol] => dADP [cytosol] + dUTP [mitochondria]
   Genes: SLC25A19
   MetaNetX MNXR97653 Closed in the default model.

3678. MAR07838
   dADP [mitochondria] + dTTP [cytosol] => dADP [cytosol] + dTTP [mitochondria]
   Genes: SLC25A19
   MetaNetX MNXR97662 Closed in the default model.

3679. MAR07844
   dADP [mitochondria] + dCTP [cytosol] => dADP [cytosol] + dCTP [mitochondria]
   Genes: SLC25A19
   MetaNetX MNXR97667 Closed in the default model.

3680. MAR07847
   dADP [mitochondria] + dGTP [cytosol] => dADP [cytosol] + dGTP [mitochondria]
   Genes: SLC25A19
   MetaNetX MNXR97672 Closed in the default model.

3681. MAR07854
   dADP [mitochondria] + dATP [cytosol] => dADP [cytosol] + dATP [mitochondria]
   Genes: SLC25A19
   MetaNetX MNXR97175 Closed in the default model.

3682. MAR07808
   dTDP [cytosol] + dUDP [mitochondria] => dTDP [mitochondria] + dUDP [cytosol]
   Genes: SLC25A19
   MetaNetX MNXR97632 Closed in the default model.

3683. MAR07818
   dGDP [cytosol] + dTDP [mitochondria] => dGDP [mitochondria] + dTDP [cytosol]
   Genes: SLC25A19
   MetaNetX MNXR97641 Closed in the default model.

3684. MAR07829
   dGDP [mitochondria] + dUTP [cytosol] => dGDP [cytosol] + dUTP [mitochondria]
   Genes: SLC25A19
   MetaNetX MNXR97651 Closed in the default model.

3685. MAR06333
   ATP [mitochondria] + dGDP [cytosol] => ATP [cytosol] + dGDP [mitochondria]
   Genes: SLC25A19
   Evidence: PMID 14598172
   MetaNetX MNXR97648 Closed in the default model.

3686. MAR07837
   dGDP [mitochondria] + dTTP [cytosol] => dGDP [cytosol] + dTTP [mitochondria]
   Genes: SLC25A19
   MetaNetX MNXR97661 Closed in the default model.

3687. MAR06336
   ADP [mitochondria] + dGDP [cytosol] => ADP [cytosol] + dGDP [mitochondria]
   Genes: SLC25A19
   Evidence: PMID 14598172
   MetaNetX MNXR106294 Closed in the default model.

3688. MAR07843
   dCTP [cytosol] + dGDP [mitochondria] => dCTP [mitochondria] + dGDP [cytosol]
   Genes: SLC25A19
   MetaNetX MNXR97666 Closed in the default model.

3689. MAR07810
   dGDP [cytosol] + dUDP [mitochondria] => dGDP [mitochondria] + dUDP [cytosol]
   Genes: SLC25A19
   MetaNetX MNXR97633 Closed in the default model.

3690. MAR07851
   dGDP [mitochondria] + dGTP [cytosol] => dGDP [cytosol] + dGTP [mitochondria]
   Genes: SLC25A19
   MetaNetX MNXR97327 Closed in the default model.

3691. MAR07824
   dCDP [mitochondria] + dGDP [cytosol] => dCDP [cytosol] + dGDP [mitochondria]
   Genes: SLC25A19
   MetaNetX MNXR97644 Closed in the default model.

3692. MAR07814
   dCDP [cytosol] + dUDP [mitochondria] => dCDP [mitochondria] + dUDP [cytosol]
   Genes: SLC25A19
   MetaNetX MNXR97635 Closed in the default model.

3693. MAR07830
   dATP [cytosol] + dCDP [mitochondria] => dATP [mitochondria] + dCDP [cytosol]
   Genes: SLC25A19
   MetaNetX MNXR97652 Closed in the default model.

3694. MAR07822
   dCDP [cytosol] + dTDP [mitochondria] => dCDP [mitochondria] + dTDP [cytosol]
   Genes: SLC25A19
   MetaNetX MNXR97643 Closed in the default model.

3695. MAR07832
   dCDP [mitochondria] + dUTP [cytosol] => dCDP [cytosol] + dUTP [mitochondria]
   Genes: SLC25A19
   MetaNetX MNXR97654 Closed in the default model.

3696. MAR07825
   ADP [mitochondria] + dCDP [cytosol] => ADP [cytosol] + dCDP [mitochondria]
   Genes: SLC25A19
   MetaNetX MNXR97646 Closed in the default model.

3697. MAR07840
   dCDP [mitochondria] + dTTP [cytosol] => dCDP [cytosol] + dTTP [mitochondria]
   Genes: SLC25A19
   MetaNetX MNXR97664 Closed in the default model.

3698. MAR07826
   ATP [mitochondria] + dCDP [cytosol] => ATP [cytosol] + dCDP [mitochondria]
   Genes: SLC25A19
   MetaNetX MNXR97647 Closed in the default model.

3699. MAR07841
   dCDP [mitochondria] + dCTP [cytosol] => dCDP [cytosol] + dCTP [mitochondria]
   Genes: SLC25A19
   MetaNetX MNXR97204 Closed in the default model.

3700. MAR07852
   dCDP [mitochondria] + dGTP [cytosol] => dCDP [cytosol] + dGTP [mitochondria]
   Genes: SLC25A19
   MetaNetX MNXR97676 Closed in the default model.

3701. MAR07815
   ATP [mitochondria] + dTDP [cytosol] => ATP [cytosol] + dTDP [mitochondria]
   Genes: SLC25A19
   MetaNetX MNXR97639 Closed in the default model.

3702. MAR07827
   dTDP [mitochondria] + dUTP [cytosol] => dTDP [cytosol] + dUTP [mitochondria]
   Genes: SLC25A19
   MetaNetX MNXR97649 Closed in the default model.

3703. MAR07816
   ADP [mitochondria] + dTDP [cytosol] => ADP [cytosol] + dTDP [mitochondria]
   Genes: SLC25A19
   MetaNetX MNXR97640 Closed in the default model.

3704. MAR07836
   dTDP [mitochondria] + dTTP [cytosol] => dTDP [cytosol] + dTTP [mitochondria]
   Genes: SLC25A19
   MetaNetX MNXR97660 Closed in the default model.

3705. MAR07856
   dTDP [cytosol] => dTDP [nucleus]
   MetaNetX MNXR97803 Closed in the default model.

3706. MAR07848
   dATP [cytosol] + dTDP [mitochondria] => dATP [mitochondria] + dTDP [cytosol]
   Genes: SLC25A19
   MetaNetX MNXR97673 Closed in the default model.

3707. MAR07850
   dGTP [cytosol] + dTDP [mitochondria] => dGTP [mitochondria] + dTDP [cytosol]
   Genes: SLC25A19
   MetaNetX MNXR97675 Closed in the default model.

3708. MAR06334
   ATP [mitochondria] + dUDP [cytosol] => ATP [cytosol] + dUDP [mitochondria]
   Genes: SLC25A19
   Evidence: PMID 14598172
   MetaNetX MNXR97637 Closed in the default model.

3709. MAR07828
   dUDP [mitochondria] + dUTP [cytosol] => dUDP [cytosol] + dUTP [mitochondria]
   Genes: SLC25A19
   MetaNetX MNXR97650 Closed in the default model.

3710. MAR06337
   ADP [mitochondria] + dUDP [cytosol] => ADP [cytosol] + dUDP [mitochondria]
   Genes: SLC25A19
   Evidence: PMID 14598172
   MetaNetX MNXR97636 Closed in the default model.

3711. MAR07835
   dTTP [cytosol] + dUDP [mitochondria] => dTTP [mitochondria] + dUDP [cytosol]
   Genes: SLC25A19
   MetaNetX MNXR97659 Closed in the default model.

3712. MAR07858
   dUDP [cytosol] <=> dUDP [nucleus]
   MetaNetX MNXR97812

3713. MAR07839
   dATP [cytosol] + dUDP [mitochondria] => dATP [mitochondria] + dUDP [cytosol]
   Genes: SLC25A19
   MetaNetX MNXR97663 Closed in the default model.

3714. MAR07842
   dCTP [cytosol] + dUDP [mitochondria] => dCTP [mitochondria] + dUDP [cytosol]
   Genes: SLC25A19
   MetaNetX MNXR97665 Closed in the default model.

3715. MAR07849
   dGTP [cytosol] + dUDP [mitochondria] => dGTP [mitochondria] + dUDP [cytosol]
   Genes: SLC25A19
   MetaNetX MNXR97674 Closed in the default model.

3716. MAR07853
   dATP [cytosol] + dGDP [mitochondria] => dATP [mitochondria] + dGDP [cytosol]
   Genes: SLC25A19
   MetaNetX MNXR97677 Closed in the default model.

3717. MAR09179
   D-ornithine [cytosol] => D-ornithine [peroxisome] Closed in the default model.

3718. Transport of Ornithine, Peroxisomal (MAR11843)
   D-ornithine [peroxisome] + H+ [cytosol] <=> D-ornithine [cytosol] + H+ [peroxisome]
   Evidence: PMID 12807890

3719. MAR05424
   N-acetylneuraminate [cytosol] <=> N-acetylneuraminate [nucleus]
   Rhea 28994, 28991; MetaNetX MNXR95292

3720. MAR08828
   PI pool [cytosol] => PI pool [nucleus]
   MetaNetX MNXR102336 Closed in the default model.

3721. MAR08894
   GMP [cytosol] => GMP [nucleus]
   MetaNetX MNXR100386 Closed in the default model.

3722. MAR07196
   H+ [cytosol] + N-acetylneuraminate [cytosol] <=> H+ [lysosome] + N-acetylneuraminate [lysosome]
   Genes: SLC17A5
   Rhea 28990, 28987; MetaNetX MNXR95291

3723. MAR07727
   GMP [cytosol] => GMP [lysosome] Closed in the default model.

3724. MAR07331
   GMP [cytosol] <=> GMP [Golgi apparatus]
   MetaNetX MNXR100386

3725. MAR07733
   GDP-L-fucose [cytosol] + GMP [Golgi apparatus] <=> GDP-L-fucose [Golgi apparatus] + GMP [cytosol]
   Genes: SLC35C1
   MetaNetX MNXR100089

3726. MAR00020
   cholesterol-ester pool [cytosol] => cholesterol-ester pool [endoplasmic reticulum] Closed in the default model.

3727. MAR00466
   PS-LD pool [cytosol] => PS-LD pool [endoplasmic reticulum]
   MetaNetX MNXR103316 Closed in the default model.

3728. MAR00467
   PI pool [cytosol] => PI pool [endoplasmic reticulum] Closed in the default model.

3729. MAR01672
   7alpha-hydroxycholest-4-en-3-one [cytosol] => 7alpha-hydroxycholest-4-en-3-one [endoplasmic reticulum]
   Evidence: PMID 12543708
   MetaNetX MNXR105234 Closed in the default model.

3730. Active Transport (MAR02297)
   7alpha-hydroxycholest-4-en-3-one [endoplasmic reticulum] + ATP [endoplasmic reticulum] + H2O [endoplasmic reticulum] => 7alpha-hydroxycholest-4-en-3-one [cytosol] + ADP [endoplasmic reticulum] + H+ [endoplasmic reticulum] + Pi [endoplasmic reticulum]
   Evidence: PMID 12543708
   MetaNetX MNXR105427 Closed in the default model.

3731. Transport of 7Alpha-Hydroxycholest-4-En-3-One, Active Transport (MAR11383)
   7alpha-hydroxycholest-4-en-3-one [cytosol] + ATP [cytosol] + H2O [cytosol] => ADP [cytosol] + H+ [cytosol] + Pi [cytosol] + 7alpha-hydroxycholest-4-en-3-one [extracellular]
   Genes: ABCB11 or ABCC3 or ABCC11
   Evidence: PMID 19498215 Closed in the default model.

3732. Transport of 7Alpha-Hydroxycholest-4-En-3-One, Sodium Symport (MAR11384)
   7alpha-hydroxycholest-4-en-3-one [cytosol] + Na+ [cytosol] => Na+ [extracellular] + 7alpha-hydroxycholest-4-en-3-one [extracellular]
   Genes: SLC10A1
   Evidence: PMID 19498215 Closed in the default model.

3733. MAR05203
   apoB100 [cytosol] => apoB100 [endoplasmic reticulum]
   Evidence: PMID 12006608 Closed in the default model.

3734. MAR05211
   apoE [cytosol] => apoE [endoplasmic reticulum]
   Evidence: PMID 12006608 Closed in the default model.

3735. MAR09177
   etiocholanolone [cytosol] <=> etiocholanolone [endoplasmic reticulum]

3736. Transport of 3Alpha-Hydroxy-5Beta-Androstan-17-One, Endoplasmatic Reticulum (MAR11853)
   ATP [cytosol] + etiocholanolone [endoplasmic reticulum] + H2O [cytosol] => ADP [cytosol] + etiocholanolone [cytosol] + H+ [cytosol] + Pi [cytosol]
   Evidence: PMID 15290871 Closed in the default model.

3737. Transport of 3Alpha-Hydroxy-5Beta-Androstan-17-One, Extracellular (MAR11759)
   ATP [cytosol] + etiocholanolone [cytosol] + H2O [cytosol] => ADP [cytosol] + etiocholanolone [extracellular] + H+ [cytosol] + Pi [cytosol]
   Genes: ABCB1
   Evidence: PMID 15290871

3738. Transport of Pristanoyl Coenzyme A, Peroxisomal (MAR01647)
   Pristanoyl Coenzyme A [peroxisome] <=> Pristanoyl Coenzyme A [cytosol]
   MetaNetX MNXR103184

3739. Transport of Pristanoylcoa from Cytosol to Peroxisomes. (MAR06775)
   ATP [cytosol] + H2O [cytosol] + Pristanoyl Coenzyme A [cytosol] => ADP [cytosol] + H+ [cytosol] + Pi [cytosol] + Pristanoyl Coenzyme A [peroxisome]
   Genes: ABCD3
   Evidence: PMID 11356164
   MetaNetX MNXR103183 Closed in the default model.

3740. Phosphatidylserine Flippase (MAR01661)
   ATP [cytosol] + H2O [cytosol] + PS-LD pool [extracellular] => ADP [cytosol] + H+ [cytosol] + Pi [cytosol] + PS-LD pool [cytosol]
   Genes: ATP8A1 or ATP10A
   Evidence: PMID 10198212, 10856717, 11353404
   MetaNetX MNXR103247 Closed in the default model.

3741. Phosphatidylserine Flippase (MAR01664)
   ATP [cytosol] + H2O [cytosol] + PS-LD pool [cytosol] => ADP [cytosol] + H+ [cytosol] + Pi [cytosol] + PS-LD pool [mitochondria]
   Genes: ATP8A1 or ATP10A
   Evidence: PMID 10198212, 10856717, 11353404
   MetaNetX MNXR103249 Closed in the default model.

3742. Transport of Phosphatidylserine (MAR01669), EC 2.7.8.8
   PS-LD pool [extracellular] <=> PS-LD pool [cytosol]
   MetaNetX MNXR103316

3743. Phosphatidylserine Transport by ABCa1 (MAR09901)
   ATP [cytosol] + H2O [cytosol] + PS-LD pool [cytosol] => ADP [cytosol] + H+ [cytosol] + Pi [cytosol] + PS-LD pool [extracellular]
   Genes: ABCA1 Closed in the default model.

3744. Cholesterol Ester Transporter (MAR01827)
   cholesterol-ester pool [extracellular] <=> cholesterol-ester pool [cytosol]
   Evidence: PMID 12840657
   MetaNetX MNXR105236

3745. Transport of Cholesterol Ester (MAR07742)
   cholesterol-ester pool [cytosol] => cholesterol-ester pool [extracellular] Closed in the default model.

3746. Free Diffusion (MAR02225)
   HCO3- [cytosol] => HCO3- [mitochondria]
   Evidence: PMID 911815
   Rhea 28698, 28695; MetaNetX MNXR100484 Closed in the default model.

3747. Release of B12 by SIMPle Diffusion (MAR06873)
   cobamide-coenzyme [cytosol] => cobamide-coenzyme [extracellular]
   MetaNetX MNXR96480 Closed in the default model.

3748. Transport of Adenosylcobalamin into the Intestine (MAR06884)
   cobamide-coenzyme [extracellular] => cobamide-coenzyme [cytosol]
   Genes: CUBN and CBLIF and AMN
   Evidence: PMID 19832808 Closed in the default model.

3749. Transport of Glycylproline by the Apical Pept1 Amino Acid Transporters (MAR06913)
   H+ [extracellular] + Glycylproline [extracellular] => H+ [cytosol] + Glycylproline [cytosol]
   Genes: SLC15A1
   Evidence: PMID 7858848, 14965252, 14977407, 10330047
   MetaNetX MNXR100359 Closed in the default model.

3750. Transport of Glycylproline (MAR10486)
   Glycylproline [cytosol] => Glycylproline [extracellular]
   Evidence: PMID 24870542 Closed in the default model.

3751. Hydrolysis of Prolylglycine (MAR11414)
   H2O + Glycylproline => glycine + proline  (cytosol)
   Genes: PEPD
   Evidence: PMID 14580160, 2317925, 18340504
   MetaNetX MNXR100360 Closed in the default model.

3752. Transport of Leucylleucine by the Apical Pept1 Amino Acid Transporters (MAR07150)
   H+ [extracellular] + Leucylleucine [extracellular] => H+ [cytosol] + Leucylleucine [cytosol]
   Genes: SLC15A1
   Evidence: PMID 7858848, 14965252, 14977407, 10330047
   MetaNetX MNXR101051 Closed in the default model.

3753. Transport of Leucylleucine, Reversible (MAR10485)
   Leucylleucine [cytosol] <=> Leucylleucine [extracellular]
   Evidence: PMID 24870542

3754. Transport of Prolylglycine by the Apical Pept1 Amino Acid Transporters (MAR07192)
   H+ [extracellular] + L-Prolinylglycine [extracellular] => H+ [cytosol] + L-Prolinylglycine [cytosol]
   Genes: SLC15A1
   Evidence: PMID 7858848, 14965252, 14977407, 10330047
   MetaNetX MNXR103189 Closed in the default model.

3755. Hydrolysis of Glycylproline (MAR07193)
   H2O + L-Prolinylglycine => glycine + proline  (cytosol)
   Genes: PEPD
   Evidence: PMID 15552267
   MetaNetX MNXR95829 Closed in the default model.

3756. Transport of Prolylglycine (MAR10487)
   L-Prolinylglycine [cytosol] => L-Prolinylglycine [extracellular]
   Evidence: PMID 24870542 Closed in the default model.

3757. Vitamin Transport by ABCa4 (MAR09903)
   ATP [cytosol] + H2O [cytosol] + retinal [extracellular] => ADP [cytosol] + H+ [cytosol] + Pi [cytosol] + retinal [cytosol]
   Genes: ABCA4 Closed in the default model.

3758. Transport of Retinal (MAR10483)
   retinal [cytosol] <=> retinal [extracellular]
   Evidence: PMID 24870542

3759. Transport of O-Propanoylcarnitine (MAR09913)
   Na+ [cytosol] + O-propanoylcarnitine [cytosol] => Na+ [extracellular] + O-propanoylcarnitine [extracellular]
   Genes: SLC22A5

3760. Transport of O-Propanoylcarnitine (MAR11275)
   O-propanoylcarnitine [extracellular] => O-propanoylcarnitine [cytosol] Closed in the default model.

3761. Transport of O-Propanoylcarnitine, Sodium Symport (MAR10367)
   O-propanoylcarnitine [cytosol] => O-propanoylcarnitine [extracellular] Closed in the default model.

3762. Transport of 6Z,9Z-Octadecadienoylcarnitine (MAR09914)
   (6Z,9Z)-octadecadienoylcarnitine [cytosol] + Na+ [cytosol] => Na+ [extracellular] + (6Z,9Z)-octadecadienoylcarnitine [extracellular]
   Genes: SLC22A5 Closed in the default model.

3763. Transport of 6Z,9Z-Octadecadienoylcarnitine (MAR11272)
   (6Z,9Z)-octadecadienoylcarnitine [extracellular] <=> (6Z,9Z)-octadecadienoylcarnitine [cytosol]

3764. Transport of L-Oleoylcarnitine (MAR09915)
   Na+ [cytosol] + octadecenoylcarnitine(5) [cytosol] => Na+ [extracellular] + octadecenoylcarnitine(5) [extracellular]
   Genes: SLC22A5 Closed in the default model.

3765. Transport of L-Oleoylcarnitine (MAR11274)
   octadecenoylcarnitine(5) [extracellular] <=> octadecenoylcarnitine(5) [cytosol]

3766. Transport of O-Octadecanoyl-R-Carnitine (MAR09916)
   Na+ [cytosol] + stearoylcarnitine [cytosol] => Na+ [extracellular] + stearoylcarnitine [extracellular]
   Genes: SLC22A5 Closed in the default model.

3767. Transport of O-Octadecanoyl-R-Carnitine (MAR11277)
   stearoylcarnitine [extracellular] <=> stearoylcarnitine [cytosol]

3768. Transport of Palmitoleoyl-Carnitine (MAR09918)
   Na+ [cytosol] + palmitoleoyl-carnitine [cytosol] => Na+ [extracellular] + palmitoleoyl-carnitine [extracellular]
   Genes: SLC22A5 Closed in the default model.

3769. Transport of Palmitoleoyl-Carnitine (MAR11270)
   palmitoleoyl-carnitine [extracellular] => palmitoleoyl-carnitine [cytosol] Closed in the default model.

3770. Transport of Elaidic Carnitine, Sodium Symport (MAR09957), EC 3.1.1.4
   (9E)-octadecenoylcarnitine [cytosol] + Na+ [cytosol] => Na+ [extracellular] + (9E)-octadecenoylcarnitine [extracellular] Closed in the default model.

3771. Transport of Elaidic Carnitine (MAR11269)
   (9E)-octadecenoylcarnitine [extracellular] => (9E)-octadecenoylcarnitine [cytosol] Closed in the default model.

3772. Transport of Elaidic Carnitine by Diffusion (MAR10178)
   (9E)-octadecenoylcarnitine [cytosol] => (9E)-octadecenoylcarnitine [extracellular] Closed in the default model.

3773. Transport of Tetradecanoyl Carnitine, Sodium Symport (MAR09961), EC 3.1.1.4
   Na+ [cytosol] + tetradecenoylcarnitine(5) [cytosol] <=> Na+ [extracellular] + tetradecenoylcarnitine(5) [extracellular]

3774. Transport of Tetradecanoyl Carnitine (MAR11280)
   tetradecenoylcarnitine(5) [extracellular] => tetradecenoylcarnitine(5) [cytosol] Closed in the default model.

3775. Transport of 12-Hydroperoxyeicosa-5, 8, 10, 14-Tetraenoate, by FATP (MAR09962), EC 3.1.1.4
   12(S)-HPETE [cytosol] + ATP [cytosol] + H2O [cytosol] => 12(S)-HPETE [extracellular] + ADP [cytosol] + H+ [cytosol] + Pi [cytosol]
   Evidence: PMID 9831619, 5555776, 23104810 Closed in the default model.

3776. Transport of 12-Hydroperoxyeicosa-5, 8, 10, 14-Tetraenoate, by Diffusion (MAR11569)
   12(S)-HPETE [extracellular] => 12(S)-HPETE [cytosol]
   Evidence: PMID 17494091, 17164132, 8593700

3777. Transport of 15(S)-HPETE, Active Transport (MAR09963), EC 3.1.1.4
   15(S)-HPETE [cytosol] + ATP [cytosol] + H2O [cytosol] => ADP [cytosol] + H+ [cytosol] + Pi [cytosol] + 15(S)-HPETE [extracellular]
   Evidence: PMID 23104810 Closed in the default model.

3778. Transport of 15(S)-HPETE, Diffusion (MAR11570)
   15(S)-HPETE [extracellular] => 15(S)-HPETE [cytosol]
   Evidence: PMID 17494091, 17164132, 8593700

3779. Transport of 5-Amino-4-Oxopentanoate, Proton Symport (MAR09985), EC 3.1.1.4
   5-aminolevulinate [cytosol] + 2 H+ [cytosol] <=> 2 H+ [extracellular] + 5-aminolevulinate [extracellular]
   Evidence: PMID 11752223

3780. 5-Aminolevulinate Transport in via Proton Symport (MAR11307)
   H+ [extracellular] + 5-aminolevulinate [extracellular] => 5-aminolevulinate [cytosol] + H+ [cytosol]
   Evidence: PMID 21749716
   MetaNetX MNXR95061 Closed in the default model.

3781. Transport of 11, 12-EET, FATP (MAR10146)
   11,12-EET [cytosol] + ATP [cytosol] + H2O [cytosol] => ADP [cytosol] + H+ [cytosol] + Pi [cytosol] + 11,12-EET [extracellular]
   Evidence: PMID 23104810 Closed in the default model.

3782. Transport of 11, 12-EET, Diffusion (MAR11574)
   11,12-EET [extracellular] => 11,12-EET [cytosol]
   Evidence: PMID 17494091, 17164132, 8593700

3783. Transport of 14, 15-EET, Active Transport (MAR10147)
   14,15-EET [cytosol] + ATP [cytosol] + H2O [cytosol] => ADP [cytosol] + H+ [cytosol] + Pi [cytosol] + 14,15-EET [extracellular]
   Evidence: PMID 9831619, 5555776, 23104810 Closed in the default model.

3784. Transport of 14, 15-EET, Diffusion (MAR11575)
   14,15-EET [extracellular] => 14,15-EET [cytosol]
   Evidence: PMID 17494091, 17164132, 8593700

3785. Transport of 12S-HHT, FATP (MAR10154)
   12(S)-HHT [cytosol] + ATP [cytosol] + H2O [cytosol] => ADP [cytosol] + H+ [cytosol] + Pi [cytosol] + 12(S)-HHT [extracellular]
   Evidence: PMID 24653705, 9831619, 5555776, 23104810 Closed in the default model.

3786. Transport of 12S-HHT by Diffusion (MAR11576)
   12(S)-HHT [extracellular] => 12(S)-HHT [cytosol]
   Evidence: PMID 17494091, 17164132, 8593700

3787. Transport of 15-Hydroxy- (8Z, 11Z, 13E)-Eicosatrienoate, Active Transport (MAR10165)
   15(S)-HETrE [cytosol] + ATP [cytosol] + H2O [cytosol] => ADP [cytosol] + H+ [cytosol] + Pi [cytosol] + 15(S)-HETrE [extracellular]
   Evidence: PMID 24653705, 9831619, 5555776, 23104810

3788. Transport of 15-Hydroxy- (8Z, 11Z, 13E)-Eicosatrienoate, Active (MAR11578)
   ATP [cytosol] + H2O [cytosol] + 15(S)-HETrE [extracellular] => 15(S)-HETrE [cytosol] + ADP [cytosol] + H+ [cytosol] + Pi [cytosol]
   Genes: SLC27A5 or SLC27A6 or SLC27A1 or SLC27A2 or SLC27A3 or SLC27A4
   Evidence: PMID 16868315, 17901542, 16357361, 17495600 Closed in the default model.

3789. Transport of 15(S)-HEPE, Active Transport (MAR10171)
   15(S)-HEPE [cytosol] + ATP [cytosol] + H2O [cytosol] => ADP [cytosol] + H+ [cytosol] + Pi [cytosol] + 15(S)-HEPE [extracellular]
   Evidence: PMID 24653705, 9831619, 5555776, 23104810 Closed in the default model.

3790. Transport of 15(S)-HEPE, Diffusion (MAR11579)
   15(S)-HEPE [extracellular] => 15(S)-HEPE [cytosol]
   Evidence: PMID 17494091, 17164132, 8593700

3791. Transport of 14, 15-DIHETE, Active Transport (MAR10173)
   14,15-DiHETE [cytosol] + ATP [cytosol] + H2O [cytosol] => ADP [cytosol] + H+ [cytosol] + Pi [cytosol] + 14,15-DiHETE [extracellular]
   Evidence: PMID 24653705, 9831619, 5555776, 23104810

3792. Transport of 14, 15-DIHETE, Diffusion (MAR11580)
   14,15-DiHETE [extracellular] => 14,15-DiHETE [cytosol]
   Evidence: PMID 17494091, 17164132, 8593700 Closed in the default model.

3793. Malonate Transport, Antiport with Chloride (MAR10361)
   chloride [extracellular] + malonate [cytosol] => chloride [cytosol] + malonate [extracellular]
   Evidence: PMID 3627105 Closed in the default model.

3794. Transport of L-Cysteate, Taurine Transport System (MAR10379)
   chloride [extracellular] + 2 Na+ [extracellular] + L-cysteate [extracellular] => chloride [cytosol] + L-cysteate [cytosol] + 2 Na+ [cytosol]
   Evidence: PMID 4716833 Closed in the default model.

3795. Transport of L-Cysteate, Diffusion (MAR12112)
   L-cysteate [cytosol] => L-cysteate [mitochondria]

3796. Secretion of P-Cresol Sulfate (MAR10466)
   P-Cresol Sulfate [cytosol] => P-Cresol Sulfate [extracellular]
   Evidence: PMID 21343587 Closed in the default model.

3797. Uptake of P-Cresol Sulfate (MAR10467)
   P-Cresol Sulfate [extracellular] => P-Cresol Sulfate [cytosol]
   Evidence: PMID 21343587 Closed in the default model.

3798. 3-Hydroxycinnamic Acid Uptake (MAR10468)
   3-Hydroxycinnamic Acid [extracellular] => 3-Hydroxycinnamic Acid [cytosol]
   Evidence: PMID 12904817 Closed in the default model.

3799. 3-Hydroxycinanmic Acid Secretion (MAR10469)
   3-Hydroxycinnamic Acid [cytosol] => 3-Hydroxycinnamic Acid [extracellular]
   Evidence: PMID 12904817 Closed in the default model.

3800. 3-Hydroxyphenylpropionic Acid Uptake (MAR10470)
   3-Hydroxyphenylpropionic Acid (3-Hppa) [extracellular] => 3-Hydroxyphenylpropionic Acid (3-Hppa) [cytosol]
   Evidence: PMID 12904817, 12663291 Closed in the default model.

3801. 3-Hydroxyphenylpropionic Acid Secretion (MAR10471)
   3-Hydroxyphenylpropionic Acid (3-Hppa) [cytosol] => 3-Hydroxyphenylpropionic Acid (3-Hppa) [extracellular]
   Evidence: PMID 12904817, 12663291 Closed in the default model.

3802. Transport of L-Normetanephrine (MAR10479)
   normetanephrine [extracellular] => normetanephrine [cytosol]
   Evidence: PMID 24870542 Closed in the default model.

3803. L-Normetanephrine Seceretion via Secretory Vesicle (ATP Driven) (MAR11314)
   2 ATP [cytosol] + 2 H2O [cytosol] + 3 normetanephrine [cytosol] => 2 ADP [cytosol] + 2 H+ [cytosol] + 2 Pi [cytosol] + 3 normetanephrine [extracellular]
   Evidence: PMID 21749716
   MetaNetX MNXR102002

3804. N-Acetylneuraminate Proton Symport (MAR11308), EC 3.1.4.12
   H+ [extracellular] + N-acetylneuraminate [extracellular] => H+ [cytosol] + N-acetylneuraminate [cytosol]
   Evidence: PMID 21749716
   Rhea 28989, 28987; MetaNetX MNXR95291 Closed in the default model.

3805. N-Acetylneuraminate Export (MAR11323)
   N-acetylneuraminate [cytosol] => N-acetylneuraminate [extracellular]
   Evidence: PMID 25901891
   Rhea 28992, 28991

3806. Transport of 1-Phosphatidyl-1D-Myo-Inositol (MAR11583)
   PI pool [cytosol] => PI pool [extracellular]
   Evidence: PMID 8145081 Closed in the default model.

3807. Transport of 1-Phosphatidyl-1D-Myo-Inositol, Vescicular (MAR11649), EC 3.6.3.44, 3.6.3.1
   PI pool [extracellular] => PI pool [cytosol]
   Evidence: PMID 10856719

3808. Transport of 1-Palmitoylglycerophosphoinositol (MAR11584)
   1-Palmitoylglycerophosphoinositol [cytosol] => 1-Palmitoylglycerophosphoinositol [extracellular]
   Evidence: PMID 8145081 Closed in the default model.

3809. Transport of 1-Palmitoylglycerophosphoinositol, Vescicular (MAR11651)
   1-Palmitoylglycerophosphoinositol [extracellular] => 1-Palmitoylglycerophosphoinositol [cytosol]
   Evidence: PMID 10856719 Closed in the default model.